One subsystem of Coproplasma_avistercoris_corn_gapFilled_adapted (ParkinsonLab/Chicken_microbiome), a genome-scale metabolic model of an organism or community that the file does not name: 13 reactions and 5 genes.

1. CTP: 2-C-Methyl-D-erythritol 4-phosphate cytidylyltransferase, EC 2.7.7.60
   CTP + 2-C-methyl-D-erythritol4-phosphate ⇌ PPi + 4--cytidine5-diphospho-2-C-methyl-D-erythritol  (cytosol)
   Genes: k141_145_1780_2691

2. ATP:4-(Cytidine 5'-diphospho)-2-C-methyl-D-erythritol 2-phosphotransferase, EC 2.7.1.148
   ATP + 4--cytidine5-diphospho-2-C-methyl-D-erythritol → H+ + ADP + 2-phospho-4--cytidine5-diphospho-2-C-methyl-D-erythritol  (cytosol)

3. 2-Phospho-4-(cytidine 5'-diphospho)-2-C-methyl-D-erythritol CMP-lyase (cyclizing), EC 4.6.1.12
   2-phospho-4--cytidine5-diphospho-2-C-methyl-D-erythritol → CMP + 2-C-methyl-D-erythritol2-4-cyclodiphosphate  (cytosol)
   Genes: k141_145_1780_2691

4. 2C-methyl-D-erythritol 2,4 cyclodiphosphate dehydratase, EC 1.17.7.3
   H+ + NADH + 2-C-methyl-D-erythritol2-4-cyclodiphosphate → H2O + NAD + 1-Hydroxy-2-methyl-2-butenyl 4-diphosphate  (cytosol)
   Genes: k141_515_11083_10049

5. isopentenyl-diphosphate:NAD(P)+ oxidoreductase, EC 1.17.7.4, 1.17.1.2
   H+ + NADPH + 1-Hydroxy-2-methyl-2-butenyl 4-diphosphate → H2O + NADP + Isopentenyldiphosphate  (cytosol)
   Genes: k141_465_22250_20223

6. Isopentenyl-diphosphate delta3-delta2-isomerase, EC 5.3.3.2
   Isopentenyldiphosphate ⇌ DMAPP  (cytosol)

7. 1-hydroxy-2-methyl-2-(E)-butenyl 4-diphosphate reductase (dmpp), EC 1.17.7.4, 1.17.1.2
   H2O + NAD + DMAPP → H+ + NADH + 1-Hydroxy-2-methyl-2-butenyl 4-diphosphate  (cytosol)
   Genes: k141_465_22250_20223

8. dimethyallyl diphosphate:NADP+ oxidoreductase, EC 1.17.7.4, 1.17.1.2
   H+ + NADPH + 1-Hydroxy-2-methyl-2-butenyl 4-diphosphate → H2O + NADP + DMAPP  (cytosol)
   Genes: k141_465_22250_20223

9. isopentenyl-diphosphate:NAD+ oxidoreductase, EC 1.17.7.4, 1.17.1.2
   H+ + NADH + 1-Hydroxy-2-methyl-2-butenyl 4-diphosphate → H2O + NAD + Isopentenyldiphosphate  (cytosol)
   Genes: k141_465_22250_20223

10. (E)-4-hydroxy-3-methylbut-2-enyl-diphosphate synthase, EC 1.17.7.3
   2 H+ + 2-C-methyl-D-erythritol2-4-cyclodiphosphate + 2 Reducedferredoxin → H2O + 1-Hydroxy-2-methyl-2-butenyl 4-diphosphate + 2 Oxidizedferredoxin  (cytosol)
   Genes: k141_515_11083_10049

11. 1-Deoxy-D-xylulose-5-phosphate pyruvate-lyase (carboxylating), EC 2.2.1.7, 4.1.3.37
   Pyruvate + H+ + Glyceraldehyde3-phosphate → CO2 + 1-deoxy-D-xylulose5-phosphate  (cytosol)
   Genes: k141_465_9116_7479

12. 1-Deoxy-D-xylulose-5-phosphate isomeroreductase, EC 1.1.1.267
   NADP + 2-C-methyl-D-erythritol4-phosphate ⇌ H+ + NADPH + 1-deoxy-D-xylulose5-phosphate  (cytosol)
   Genes: k141_394_8809_7670

13. Isopentenyl phosphate isomerase, EC 5.3.3.2
   Isopentenyl phosphate ⇌ DMAP  (cytosol)

Subsystem: methylerythritol phosphate pathway I